Porphyrin and chlorophyll metabolism in an organism or community that the file does not name
Subsystem of 2a-srb (ModelSEED/ProjectNotebooks), a genome-scale metabolic model of an organism or community that the file does not name. It holds 30 reactions and 3 genes.
The model file names no subsystems; reactions are grouped by the subsystem or pathway that their identifiers have in BiGG, VMH, KEGG or MetaCyc, so a group may be only a fragment of its pathway.

reaction | equation | compartment | EC | gene rule | PMID
rxn04384_c1: adenosylcobyric acid:(R)-1-aminopropan-2-yl phosphate ligase_c1 | ATP + (R)-1-Aminopropan-2-yl phosphate + Adenosylcobyric acid -> ADP + Phosphate + H+ + Adenosyl cobinamide phosphate | cytosol_1 | 6.3.1.10 | Ga0401164_130_5596_6528_gene | -
rxn03537_c1: Adenosyl cobinamide phosphate guanyltransferase | Adenosyl cobinamide phosphate + GTP -> H+ + PPi + Adenosylcobinamide-GDP | cytosol_1 | 2.7.7.62 | - | -
rxn03538_c1: Adenosylcobalamin 5'-phosphate synthase | Adenosylcobinamide-GDP + alpha-Ribazole -> H+ + Calomide + GMP | cytosol_1 | 2.7.8.26 | - | -
rxn06979_c1: cobyrinate:L-glutamine amido-ligase (ADP-forming)_c1 | 2 ATP + 2 H2O + 2 L-Glutamine + Cobyrinate -> 2 ADP + 2 Phosphate + 2 H+ + 2 L-Glutamate + Cob(II)yrinate diamide | cytosol_1 | 6.3.5.11 | Ga0401164_101_4546_5841_gene or Ga0401164_195_1233_2174_gene | -
rxn05054_c1: adenosylcobyric acid:(R)-1-aminopropan-2-ol ligase (ADP-forming)_c1 | ATP + Adenosylcobyric acid + 1-Aminopropan-2-ol -> ADP + Phosphate + H+ + Adenosyl cobinamide | cytosol_1 | 6.3.1.10 | Ga0401164_130_5596_6528_gene | -
rxn03536_c1: Adenosyl cobinamide kinase | ATP + Adenosyl cobinamide -> ADP + H+ + Adenosyl cobinamide phosphate | cytosol_1 | 2.7.1.156 | - | -
rxn05029_c1: ATP:cobinamide Cobeta-adenosyltransferase_c1 | ATP + H+ + Cobinamide -> Adenosyl cobinamide + Triphosphate | cytosol_1 | 2.5.1.17 | - | -
rxn00029_c1: 5-aminolevulinate hydro-lyase (adding 5-aminolevulinate and cyclizing; porphobilinogen-forming)_c1 | 2 5-Aminolevulinate -> H+ + 2 H2O + Porphobilinogen | cytosol_1 | 4.2.1.24 | - | -
rxn00060_c1: porphobilinogen:(4-[2-carboxyethyl]-3-[carboxymethyl]pyrrol-2-yl)methyltransferase (hydrolysing)_c1 | H2O + 4 Porphobilinogen -> 4 NH3 + Hydroxymethylbilane | cytosol_1 | 2.5.1.61, 4.3.1.8 | - | -
rxn02264_c1: Hydroxymethylbilane hydro-lyase(cyclizing)_c1 | Hydroxymethylbilane -> H2O + UroporphyrinogenIII | cytosol_1 | 4.2.1.75 | - | -
rxn02287_c1: S-adenosyl-L-methionine:uroporphyrin-III C-methyltransferase_c1 | 2 S-Adenosyl-L-methionine + UroporphyrinogenIII -> H+ + Precorrin 2 + 2 S-Adenosyl-homocysteine | cytosol_1 | 2.1.1.107 | - | -
rxn02774_c1: S-Adenosyl-L-methionine:uroporphyrin-III C-methyltransferase_c1 | NAD + Precorrin 2 -> 2 H+ + NADH + Sirohydrochlorin | cytosol_1 | 1.3.1.76 | - | -
rxn02056_c1: S-Adenosyl-L-methionine:uroporphyrin-III C-methyltransferase_c1 | Fe2+ + Sirohydrochlorin -> 2 H+ + Siroheme | cytosol_1 | 4.99.1.4 | - | -
rxn02897_c1: Nicotinate-nucleotide:dimethylbenzimidazole phospho-D-ribosyltransferase_c1 | Dimethylbenzimidazole + Nicotinate ribonucleotide -> H+ + Niacin + alpha-Ribazole 5'-phosphate | cytosol_1 | 2.4.2.21 | - | -
rxn03150_c1: alpha-ribazole 5-phosphate phosphatase | H2O + alpha-Ribazole 5'-phosphate -> Phosphate + alpha-Ribazole | cytosol_1 | 3.1.3.73 | - | -
rxn04384_c2: adenosylcobyric acid:(R)-1-aminopropan-2-yl phosphate ligase_c2 | ATP + (R)-1-Aminopropan-2-yl phosphate + Adenosylcobyric acid -> Phosphate + H+ + ADP + Adenosyl cobinamide phosphate | cytosol_2 | 6.3.1.10 | Ga0401164_130_5596_6528_gene | -
rxn03537_c2: Adenosyl cobinamide phosphate guanyltransferase | Adenosyl cobinamide phosphate + GTP -> PPi + H+ + Adenosylcobinamide-GDP | cytosol_2 | 2.7.7.62 | - | -
rxn03538_c2: Adenosylcobalamin 5'-phosphate synthase | alpha-Ribazole + Adenosylcobinamide-GDP -> H+ + Calomide + GMP | cytosol_2 | 2.7.8.26 | - | -
rxn06979_c2: cobyrinate:L-glutamine amido-ligase (ADP-forming)_c2 | 2 H2O + 2 ATP + 2 L-Glutamine + Cobyrinate -> 2 Phosphate + 2 H+ + 2 ADP + 2 L-Glutamate + Cob(II)yrinate diamide | cytosol_2 | 6.3.5.11 | Ga0401164_101_4546_5841_gene or Ga0401164_195_1233_2174_gene | -
rxn05054_c2: adenosylcobyric acid:(R)-1-aminopropan-2-ol ligase (ADP-forming)_c2 | ATP + Adenosylcobyric acid + 1-Aminopropan-2-ol -> Phosphate + H+ + ADP + Adenosyl cobinamide | cytosol_2 | 6.3.1.10 | Ga0401164_130_5596_6528_gene | -
rxn03536_c2: Adenosyl cobinamide kinase | ATP + Adenosyl cobinamide -> H+ + ADP + Adenosyl cobinamide phosphate | cytosol_2 | 2.7.1.156 | - | -
rxn00029_c2: 5-aminolevulinate hydro-lyase (adding 5-aminolevulinate and cyclizing; porphobilinogen-forming)_c2 | 2 5-Aminolevulinate -> 2 H2O + H+ + Porphobilinogen | cytosol_2 | 4.2.1.24 | - | -
rxn00060_c2: porphobilinogen:(4-[2-carboxyethyl]-3-[carboxymethyl]pyrrol-2-yl)methyltransferase (hydrolysing)_c2 | H2O + 4 Porphobilinogen -> 4 NH3 + Hydroxymethylbilane | cytosol_2 | 2.5.1.61, 4.3.1.8 | - | -
rxn02264_c2: Hydroxymethylbilane hydro-lyase(cyclizing)_c2 | Hydroxymethylbilane -> H2O + UroporphyrinogenIII | cytosol_2 | 4.2.1.75 | - | -
rxn02287_c2: S-adenosyl-L-methionine:uroporphyrin-III C-methyltransferase_c2 | 2 S-Adenosyl-L-methionine + UroporphyrinogenIII -> H+ + 2 S-Adenosyl-homocysteine + Precorrin 2 | cytosol_2 | 2.1.1.107 | - | -
rxn02774_c2: S-Adenosyl-L-methionine:uroporphyrin-III C-methyltransferase_c2 | NAD + Precorrin 2 -> 2 H+ + NADH + Sirohydrochlorin | cytosol_2 | 1.3.1.76 | - | -
rxn02056_c2: S-Adenosyl-L-methionine:uroporphyrin-III C-methyltransferase_c2 | Fe2+ + Sirohydrochlorin -> 2 H+ + Siroheme | cytosol_2 | 4.99.1.4 | - | -
rxn02897_c2: Nicotinate-nucleotide:dimethylbenzimidazole phospho-D-ribosyltransferase_c2 | Dimethylbenzimidazole + Nicotinate ribonucleotide -> H+ + Niacin + alpha-Ribazole 5'-phosphate | cytosol_2 | 2.4.2.21 | - | -
rxn03150_c2: alpha-ribazole 5-phosphate phosphatase | H2O + alpha-Ribazole 5'-phosphate -> Phosphate + alpha-Ribazole | cytosol_2 | 3.1.3.73 | - | -
rxn05029_c2: ATP:cobinamide Cobeta-adenosyltransferase_c2 | H+ + ATP + Cobinamide -> Adenosyl cobinamide + Triphosphate | cytosol_2 | 2.5.1.17 | - | -

Genes: Ga0401164_130_5596_6528_gene, Ga0401164_101_4546_5841_gene, Ga0401164_195_1233_2174_gene